A KEGG organism pathway
Organism: Tenericutes bacterium MZ-XQ (Prokaryotes > Bacteria > Mycoplasmatota > unclassified Tenericutes)
Genes are placed on KEGG's reference pathway by orthology. The organism may not use every step.

Reaction sequence 1:
1) Pyruvate + Thiamin diphosphate => 2-(alpha-Hydroxyethyl)thiamine diphosphate. Pyruvate + Thiamin diphosphate <=> 2-(alpha-Hydroxyethyl)thiamine diphosphate + CO2 (R00014, EC 1.2.4.1). Catalysed by pyruvate dehydrogenase E1 component subunit alpha: BK011_09855; pyruvate dehydrogenase E1 component subunit beta: BK011_09850.
2) 2-(alpha-Hydroxyethyl)thiamine diphosphate + Enzyme N6-(lipoyl)lysine <=> [Dihydrolipoyllysine-residue acetyltransferase] S-acetyldihydrolipoyllysine + Thiamin diphosphate (R03270, EC 1.2.4.1). Catalysed by pyruvate dehydrogenase E1 component subunit alpha: BK011_09855; pyruvate dehydrogenase E1 component subunit beta: BK011_09850.
3) [Dihydrolipoyllysine-residue acetyltransferase] S-acetyldihydrolipoyllysine => Acetyl-CoA + Enzyme N6-(dihydrolipoyl)lysine. Acetyl-CoA + Enzyme N6-(dihydrolipoyl)lysine <=> CoA + [Dihydrolipoyllysine-residue acetyltransferase] S-acetyldihydrolipoyllysine (R02569, EC 2.3.1.12). Catalysed by pyruvate dehydrogenase E2 component (dihydrolipoyllysine-residue acetyltransferase): BK011_09845.
- Alternative to steps 1-3: Pyruvate => Acetyl-CoA. Pyruvate + CoA + NAD+ <=> Acetyl-CoA + CO2 + NADH + H+ (R00209, EC 1.2.1.104). Catalysed by pyruvate dehydrogenase E1 component subunit alpha: BK011_09855; pyruvate dehydrogenase E1 component subunit beta: BK011_09850; dihydrolipoyl dehydrogenase: BK011_09840; pyruvate dehydrogenase E2 component (dihydrolipoyllysine-residue acetyltransferase): BK011_09845. Alternatively: 2 Reduced ferredoxin + Acetyl-CoA + CO2 + 2 H+ <=> 2 Oxidized ferredoxin + Pyruvate + CoA (R01196, EC 1.2.7.1, 1.2.7.11). Catalysed by 2-oxoglutarate/2-oxoacid ferredoxin oxidoreductase subunit alpha: BK011_07570; 2-oxoglutarate/2-oxoacid ferredoxin oxidoreductase subunit beta: BK011_07565; pyruvate-ferredoxin/flavodoxin oxidoreductase: BK011_08495. Alternatively: Pyruvate + CoA + Oxidized flavodoxin <=> Acetyl-CoA + CO2 + Reduced flavodoxin (R10866, EC 1.2.8.1). Catalysed by pyruvate-ferredoxin/flavodoxin oxidoreductase: BK011_08495.
4) Enzyme N6-(dihydrolipoyl)lysine => Enzyme N6-(lipoyl)lysine. Enzyme N6-(dihydrolipoyl)lysine + NAD+ <=> Enzyme N6-(lipoyl)lysine + NADH + H+ (R07618, EC 1.8.1.4). Catalysed by dihydrolipoyl dehydrogenase: BK011_09840.

Further reactions:
- 3-Methyl-2-oxobutanoic acid <=> L-Valine. L-Valine + 2-Oxoglutarate <=> 3-Methyl-2-oxobutanoic acid + L-Glutamate (R01214, EC 2.6.1.42). Catalysed by branched-chain amino acid aminotransferase: BK011_02020.
- (S)-3-Methyl-2-oxopentanoic acid <=> L-Isoleucine. L-Isoleucine + 2-Oxoglutarate <=> (S)-3-Methyl-2-oxopentanoic acid + L-Glutamate (R02199, EC 2.6.1.42). Catalysed by branched-chain amino acid aminotransferase: BK011_02020.
- L-Aspartate => 4-Phospho-L-aspartate. ATP + L-Aspartate <=> ADP + 4-Phospho-L-aspartate (R00480, EC 2.7.2.4). Catalysed by aspartate kinase: BK011_09045.
- 4-Phospho-L-aspartate => L-Aspartate 4-semialdehyde. L-Aspartate 4-semialdehyde + Orthophosphate + NADP+ <=> 4-Phospho-L-aspartate + NADPH + H+ (R02291, EC 1.2.1.11). Catalysed by aspartate-semialdehyde dehydrogenase: BK011_09050.
- 2-Oxoglutarate => Succinyl-CoA. 2 Reduced ferredoxin + Succinyl-CoA + CO2 + 2 H+ <=> 2 Oxidized ferredoxin + 2-Oxoglutarate + CoA (R01197, EC 1.2.7.11, 1.2.7.3). Catalysed by 2-oxoglutarate/2-oxoacid ferredoxin oxidoreductase subunit alpha: BK011_07570; 2-oxoglutarate/2-oxoacid ferredoxin oxidoreductase subunit beta: BK011_07565; 2-oxoglutarate ferredoxin oxidoreductase subunit delta: BK011_07575; 2-oxoglutarate ferredoxin oxidoreductase subunit gamma: BK011_07560.
- 2-Oxoglutarate => Succinyl-CoA. 2-Oxoglutarate + CoA + NAD+ <=> Succinyl-CoA + CO2 + NADH + H+ (R08549, EC 1.2.1.105). Catalysed by dihydrolipoyl dehydrogenase: BK011_09840.
- 2-Oxoadipate => Glutaryl-CoA. 2-Oxoadipate + CoA + NAD+ <=> Glutaryl-CoA + CO2 + NADH + H+ (R01933, EC 1.2.1.-). Catalysed by dihydrolipoyl dehydrogenase: BK011_09840.
- 3-Methyl-2-oxobutanoic acid => 2-Methylpropanoyl-CoA. 3-Methyl-2-oxobutanoic acid + CoA + NAD+ <=> 2-Methylpropanoyl-CoA + CO2 + NADH + H+ (R01210, EC 1.2.1.25). Catalysed by dihydrolipoyl dehydrogenase: BK011_09840.
- 2-Oxobutanoate <=> (S)-2-Aminobutanoate. (S)-2-Aminobutanoate + 2-Oxoglutarate <=> 2-Oxobutanoate + L-Glutamate (R10991, EC 2.6.1.42). Catalysed by branched-chain amino acid aminotransferase: BK011_02020.
- (S)-3-Methyl-2-oxopentanoic acid => (S)-2-Methylbutanoyl-CoA. (S)-3-Methyl-2-oxopentanoic acid + CoA + NAD+ <=> (S)-2-Methylbutanoyl-CoA + CO2 + NADH + H+ (R03171, EC 1.2.1.25). Catalysed by dihydrolipoyl dehydrogenase: BK011_09840.
- 4-Methyl-2-oxopentanoate <=> L-Leucine. L-Leucine + 2-Oxoglutarate <=> 4-Methyl-2-oxopentanoate + L-Glutamate (R01090, EC 2.6.1.42). Catalysed by branched-chain amino acid aminotransferase: BK011_02020.
- 4-Methyl-2-oxopentanoate => 3-Methylbutanoyl-CoA. 4-Methyl-2-oxopentanoate + CoA + NAD+ <=> 3-Methylbutanoyl-CoA + CO2 + NADH + H+ (R01651, EC 1.2.1.25). Catalysed by dihydrolipoyl dehydrogenase: BK011_09840.
- Links 2-Oxo-5-methylthiopentanoic acid and Homomethionine. 2-Oxo-5-methylthiopentanoic acid + L-Amino acid <=> Homomethionine + 2-Oxo acid (R08622, EC 2.6.1.-). Catalysed by branched-chain amino acid aminotransferase: BK011_02020.
- Links 2-Oxo-6-methylthiohexanoic acid and Dihomomethionine. 2-Oxo-6-methylthiohexanoic acid + L-Amino acid <=> Dihomomethionine + 2-Oxo acid (R08626, EC 2.6.1.-). Catalysed by branched-chain amino acid aminotransferase: BK011_02020.

The pathway described above: 2-Oxocarboxylic acid metabolism - Tenericutes bacterium MZ-XQ
KEGG pathway tbz01210
Class: Pathway map

2-Oxocarboxylic acids, also called 2-oxo acids and alpha-keto acids, are the most elementary set of metabolites that includes pyruvate (2-oxopropanoate), 2-oxobutanoate, oxaloacetate (2-oxosuccinate) and 2-oxoglutarate. This diagram illustrates the architecture of chain extension and modification reaction modules for 2-oxocarboxylic acids. The chain extension module RM001 is a tricarboxylic pathway where acetyl-CoA derived carbon is used to extend the chain length by one. The chain modification modules RM002 (including RM032) and RM033, together with a reductive amination step (RC00006 or RC00036), generate basic and branched-chain amino acids, respectively. The modification module RM030 is used in the biosynthesis of glucosinolates, a class of plant secondary metabolites, for conversion to oxime followed by addition of thio-glucose moiety. Furthermore, the chain extension from 2-oxoadipate to 2-oxosuberate is followed by coenzyme B biosynthesis in methonogenic archaea.

Modules complete in this genome:
- Pyruvate oxidation, pyruvate => acetyl-CoA (M00307)
